Path2Models BMID000000140902: Novobiocin biosynthesis
Organism: Halorhabdus utahensis (strain DSM 12940 / JCM 11049 / AX-2)
2 reactions and 5 genes.
The model assigns no subsystems; reactions are grouped by the KEGG pathway of their KEGG reaction, so a group may be only a fragment of its pathway. Arrows are two-way because the pipeline did not curate directions.

1. L-tyrosine:2-oxoglutarate aminotransferase (MNXR32524_i), EC 2.6.1.1, 2.6.1.5, 2.6.1.57, 2.6.1.9
   2-oxoglutarate + L-tyrosine zwitterion ⇌ 3-(4-hydroxyphenyl)pyruvate + L-glutamate  (intracellular)
   Genes: HUTA_RS03475 or HUTA_RS12465 or hisC

2. Prephenate:NAD+ oxidoreductase(decarboxylating) (MNXR4402_i), EC 1.3.1.12, 1.3.1.43, 1.3.1.52
   prephenate + NAD(+) ⇌ NADH(2-) + CO(2) + 3-(4-hydroxyphenyl)pyruvate  (intracellular)
   Genes: HUTA_RS01330 or MetaCyc_GH3V_277_MONOMER